Pentose phosphate pathway in Porphyromonas gingivalis ATCC 33277
Subsystem of 431947.7 (emmamglass/Bacterial_Pathogens_GENRE_Database), a genome-scale metabolic model of Porphyromonas gingivalis ATCC 33277. It holds 10 reactions and 13 genes.
The model file names no subsystems; reactions are grouped by the subsystem or pathway that their identifiers have in BiGG, VMH, KEGG or MetaCyc, so a group may be only a fragment of its pathway.
The model names genes by KEGG entries, such as pcay:FRD00_24375. These are probably homologs, not this organism's own genes.

- ribose-5-phosphate <=> D-Ribulose5-phosphate in the cytosol. 5-phosphoribose isomerase (EC 5.3.1.6), encoded by pcay:FRD00_24375 or pgi:PG_1747.
- D-Ribulose5-phosphate <=> D-Xylulose5-phosphate in the cytosol. Erythrose-4-Phosphate Epimerase (EC 5.1.3.1), encoded by pgi:PG_1595.
- D-Xylulose5-phosphate + alpha-D-Ribose 5-phosphate <=> Glyceraldehyde3-phosphate + Sedoheptulose7-phosphate in the cytosol. Transketolase (EC 2.2.1.1), encoded by pgn:PGN_1689.
- Glyceraldehyde3-phosphate + Sedoheptulose7-phosphate <=> D-fructose-6-phosphate + D-Erythrose4-phosphate in the cytosol. Transaldolase (EC 2.2.1.2), encoded by pgi:PG_0230.
- D-Xylulose5-phosphate + D-Erythrose4-phosphate <=> Glyceraldehyde3-phosphate + 6-O-phosphonato-beta-D-fructofuranose in the cytosol. D-Fructose 6-phosphate:D-glyceraldehyde-3-phosphate glycolaldehyde transferase (EC 2.2.1.1), encoded by pgn:PGN_1689.
- deoxyribose-5-phosphate <=> Acetaldehyde + Glyceraldehyde3-phosphate in the cytosol. 2-Deoxy-D-Ribose-5-Phosphate Acetaldehyde-Lyase (D-Glyceraldehyde-3-Phosphate-Forming) (EC 4.1.2.4), encoded by pgn:PGN_1941.
- ATP + ribose-5-phosphate <=> PRPP + AMP + H+ in the cytosol. 5-phosphoribose pyrophosphorylase (EC 2.7.6.1), encoded by pgn:PGN_0149.
- Ribose 1-phosphate <=> alpha-D-Ribose 5-phosphate in the cytosol. Phosphoglucomutase (EC 5.4.2.2, 5.4.2.7), encoded by salx:SALLE_v1c03860 or pgn:PGN_1955.
- Gluconolactone + H2O <=> GLCN + H+ in the cytosol. D-Glucono-1,5-lactone lactonohydrolase (EC 3.1.1.17), encoded by psl:Psta_4204.
- Glycerate + ATP <=> 2-Phospho-D-glycerate + ADP + H+ in the cytosol. ATP:(R)-glycerate 2-phosphotransferase (EC 2.7.1.-, 2.7.1.165, 2.7.1.31), encoded by pgn:PGN_1792 or bun:Bun01g_23760 or caer:CSV91_07250.

Genes: pgi:PG_0230, pcay:FRD00_24375, pgi:PG_1747, pgn:PGN_0149, salx:SALLE_v1c03860, pgn:PGN_1955, psl:Psta_4204, pgn:PGN_1792, bun:Bun01g_23760, caer:CSV91_07250, pgi:PG_1595, pgn:PGN_1941, pgn:PGN_1689